Carotenoid biosynthesis in Capnocytophaga ochracea DSM 7271
Subsystem of 521097.5 (emmamglass/PATHGENN), a genome-scale metabolic model of Capnocytophaga ochracea DSM 7271. It holds 5 reactions and 1 gene.
The model file names no subsystems; reactions are grouped by the subsystem or pathway that their identifiers have in BiGG, VMH, KEGG or MetaCyc, so a group may be only a fragment of its pathway.
Identifiers like suam:BOO69_19420 are KEGG genes, often of other species, which seem to stand in for this genome's matching genes.

1. S-Adenosyl-L-Methionine:Demethylspheroidene O-Methyltransferase, EC 2.1.1.-, 2.1.1.210
   3,4-Dehydrorhodopin + S-Adenosyl-L-methionine ⇌ Anhydrorhodovibrin + S-Adenosyl-homocysteine + H+  (cytosol)
   Genes: suam:BOO69_19420

2. S-Adenosyl-L-Methionine:Demethylspheroidene O-Methyltransferase, EC 2.1.1.-, 2.1.1.210
   Hydroxyspirilloxanthin + S-Adenosyl-L-methionine ⇌ Spirilloxanthin + S-Adenosyl-homocysteine + H+  (cytosol)
   Genes: suam:BOO69_19420

3. S-Adenosyl-L-Methionine:Demethylspheroidene O-Methyltransferase, EC 2.1.1.210
   Rhodopin + S-Adenosyl-L-methionine ⇌ 3,4-Dihydroanhydrorhodovibrin + S-Adenosyl-homocysteine + H+  (cytosol)
   Genes: suam:BOO69_19420

4. S-Adenosyl-L-Methionine:Demethylspheroidene O-Methyltransferase, EC 2.1.1.210
   3',4'-Dihydrorhodovibrin + S-Adenosyl-L-methionine ⇌ 3,4,3',4'-Tetrahydrospirilloxanthin + S-Adenosyl-homocysteine + H+  (cytosol)
   Genes: suam:BOO69_19420

5. S-Adenosyl-L-Methionine:Demethylspheroidene O-Methyltransferase, EC 2.1.1.210
   Demethylspheroidene + S-Adenosyl-L-methionine ⇌ Spheroidene + S-Adenosyl-homocysteine + H+  (cytosol)
   Genes: suam:BOO69_19420